One subsystem of conversion (pg42876/Formicicum_project), a genome-scale metabolic model of Pseudomonas putida KT2440: 103 reactions.
The model file names no subsystems; reactions are grouped by the subsystem or pathway that their identifiers have in BiGG, VMH, KEGG or MetaCyc, so a group may be only a fragment of its pathway.

Boundary reactions, 5, both ways: Sodium_Na; O2 O2_O2; Co2+_Co; H2O H2O_H2O; CO2 CO2_CO2; Ammonium_H4N; Phosphate_HO4P; Bicarbonate_CHO3; Sulfate_O4S; Fe2+ mitochondria_Fe; D-Glucose_C6H12O6.

Boundary reactions, 4, both ways: Medium-chain length Polyhydroxyalkanoate growing._R; 5 Methyltetrahydropteroyltri L glutamate C25H36N8O12_C25H34N8O12; Pyrroloquinoline-quinone_C14H3N2O8; DNA 5-methylcytosine_C11H19O8PR2; Reduced pyrroloquinoline-quinone_C14H5N2O8; DNA_C10H17O8PR2; Tetrahydropteroyltri L glutamate C24H34N8O12_C24H32N8O12.

Boundary reactions, 4, leaves the system: Aminoacetaldehyde_C2H6NO; C6:0-Medium-chain length Polyhydroxyalkanoate_C6H10O2R; Medium-chain length Polyhydroxyalkanoate (Total)_C36H64O8R4; C12:1-Medium-chain length Polyhydroxyalkanoate._C12H20O2R; Formaldehyde_CH2O; C14:1-Medium-chain length Polyhydroxyalkanoate._C14H24O2R; C14:0-Medium-chain length Polyhydroxyalkanoate._C14H26O2R; C8:0-Medium-chain length Polyhydroxyalkanoate._C8H14O2R; Pentanal_C5H10O; C12:0-Medium-chain length Polyhydroxyalkanoate._C12H22O2R; C10:0-Medium-chain length Polyhydroxyalkanoate._C10H18O2R.

Boundary reactions, 5, leaves the system: Vanillin_C8H8O3; L-Lysine_C6H15N2O2; Octanoate (n-C8:0)_C8H15O2; Spermidine_C7H22N3; Catechol_C6H6O2; Dodecanoate (n-C12:0)_C12H23O2; D-Glyceraldehyde_C3H6O3; 2-Dehydro-D-gluconate_C6H9O7; Nitrite_NO2; Coniferol_C10H12O3; Trans 4 Hydroxycinnamate C9H7O3_C9H7O3; 2-Dehydro-3-deoxy-D-gluconate_C6H9O6; Choline sulfate_C5H13NO4S; Taurine C2H7NO3S_C2H7NO3S; 3,4-Dihydroxy-trans-cinnamate_C9H7O4; P-methyltoluene_C8H10; D-Fructose_C6H12O6; Phenylacetic acid_C8H7O2; L-Alanine_C3H7NO2; Methanesulfonate_CH3O3S; Isethionic acid_C2H5O4S; Fumarate_C4H2O4; L-Carnitine_C7H15NO3; Thiosulfate_O3S2; L-Phenylalanine_C9H11NO2; L-Arginine_C6H15N4O2; 2-Oxoglutarate_C5H4O5; 4-Aminobutanoate_C4H9NO2; L-Lactate_C3H5O3; Nicotinate_C6H4NO2; Glycine betaine_C5H11NO2; L-Isoleucine_C6H13NO2; Quinate_C7H11O6; D-Ribose_C5H10O5; 4-Hydroxybenzoate_C7H5O3; L-Malate_C4H4O5; Citrate_C6H5O7; Hexanoate (n-C6:0)_C6H11O2; M-Xylene_C8H10; L-Serine_C3H7NO3; L-Methionine_C5H11NO2S; Tetradecanoate (n-C14:0)_C14H27O2; Putrescine_C4H14N2; Acetate_C2H3O2; Isocitrate_C6H5O7; L-Proline_C5H9NO2; Choline C5H14NO_C5H14NO; L-Threonine_C4H9NO3; D-Lactate_C3H5O3; Pentanesulfonate_C5H11O3S; L-Cysteine_C3H7NO2S; Hexadecanoate (n-C16:0)_C16H31O2; Vanillate_C8H7O4; L-Histidine_C6H9N3O2; L-Glutamate_C5H8NO4; Glycolate C2H3O3_C2H3O3; L-Aspartate_C4H6NO4; L-Leucine_C6H13NO2; 3,4-Dihydroxybenzoate_C7H5O4; Glycine_C2H5NO2; Decanoate (n-C10:0)_C10H19O2; Ethanesulfonate_C2H5O3S; Nickel_Ni; Ferulate_C10H9O4; D-Gluconate_C6H11O7; Ornithine_C5H13N2O2; Benzoate_C7H5O2; Gallic acid_C7H5O5; 3-Oxoadipate_C6H6O5; L-Tyrosine_C9H11NO3; Glycerol_C3H8O3; L-Valine_C5H11NO2; Succinate_C4H4O4; Toluene_C7H8.

Subsystem: Drains pathway